Pathway: Selenocompound metabolism - Streptococcus pneumoniae D39 (virulent serotype 2)
KEGG pathway spd00450
Organism: Streptococcus pneumoniae D39 (virulent serotype 2) (Prokaryotes > Bacteria > Bacilli > Streptococcus)
The steps and any description are KEGG's general ones. This genome's genes are matched to them by orthology.
Class: Metabolism > Metabolism of other amino acids

Reactions:
* L-Selenocysteine => L-Alanine + Hydrogen selenide. L-Selenocysteine + Reduced acceptor <=> Hydrogen selenide + L-Alanine + Acceptor (R03599, EC 4.4.1.16). Catalysed by cysteine desulfurase / selenocysteine lyase: sufS (SPD_0764).
* L-Selenocysteine => L-Selenocystathionine. O-Phosphorylhomoserine + L-Selenocysteine <=> L-Selenocystathionine + Orthophosphate (R04944, EC 2.5.1.48). Catalysed by cystathionine gamma-synthase: SPD_1353.
* L-Selenocystathionine => Selenohomocysteine. L-Selenocystathionine + H2O <=> Selenohomocysteine + Ammonia + Pyruvate (R04941, EC 4.4.1.13). Catalysed by cysteine-S-conjugate beta-lyase: SPD_1352.
* Selenohomocysteine => L-Selenomethionine. Selenohomocysteine + 5-Methyltetrahydropteroyltri-L-glutamate <=> L-Selenomethionine + Tetrahydropteroyltri-L-glutamate (R09365, EC 2.1.1.14). Catalysed by 5-methyltetrahydropteroyltriglutamate--homocysteine methyltransferase: metE (SPD_0510).
* L-Selenomethionine => Selenomethionyl-tRNA(Met). ATP + L-Selenomethionine + tRNA(Met) <=> AMP + Diphosphate + Selenomethionyl-tRNA(Met) (R04773, EC 6.1.1.10). Catalysed by methionyl-tRNA synthetase: metG (SPD_0689).
* L-Selenocysteine => L-Selenocystathionine. O-Succinyl-L-homoserine + L-Selenocysteine <=> L-Selenocystathionine + Succinate (R04946, EC 2.5.1.48). Catalysed by cystathionine gamma-synthase: SPD_1353.
* Selenite => Hydrogen selenide. Hydrogen selenide + 3 NADP+ + 3 H2O <=> Selenite + 3 NADPH + 5 H+ (R03596, EC 1.8.1.9). Catalysed by thioredoxin reductase (NADPH): trxB (SPD_1287).
* Methylselenic acid => Methaneselenol. 2 NADPH + 2 H+ + Methylselenic acid <=> 2 NADP+ + 2 H2O + Methaneselenol (R09372, EC 1.8.1.9). Catalysed by thioredoxin reductase (NADPH): trxB.
